AGORA2 Staphylococcus aureus 08BA02176: Pyrimidine synthesis
Organism: Staphylococcus aureus 08BA02176
23 reactions and 14 genes.

1. Carbamoyl-Phosphate Synthase (Glutamine-Hydrolysing) (CBPS), EC 6.3.5.5
   2 ATP + L-glutamine + H2O + Bicarbonate → 2 ADP + Carbamoyl phosphate + L-glutamate + 2 H+ + phosphate  (cytosol)
   Genes: 1229492.3.1159_4.peg or 1229492.3.1160_1.peg

2. aspartate carbamoyltransferase (ASPCT), EC 2.1.3.2
   L-aspartate + Carbamoyl phosphate → N-Carbamoyl-L-aspartate + H+ + phosphate  (cytosol)
   Genes: 1229492.3.1157_5.peg

3. Dihydroorotase (DHORTS), EC 3.5.2.3
   (S)-dihydroorotate + H2O ⇌ N-Carbamoyl-L-aspartate + H+  (cytosol)
   Genes: 1229492.3.1158_6.peg

4. CTP Synthase (Glutamine) (CTPS2), EC 6.3.4.2
   ATP + L-glutamine + H2O + UTP → ADP + CTP + L-glutamate + 2 H+ + phosphate  (cytosol)
   Genes: 1229492.3.1990_19.peg

5. dihydoorotic acid dehydrogenase (quinone8) (DHORD2), EC 1.3.5.2
   (S)-dihydroorotate + Ubiquinone-8 → Orotate + Ubiquinol-8  (cytosol)
   Genes: 1229492.3.2453_7.peg

6. Orotidine-5-phosphate pyrophosphate phosphoribosyltransferase (OROTPT), EC 2.4.2.10
   Orotate + 5-Phospho-alpha-D-ribose 1-diphosphate → Orotidine 5-phosphate + Diphosphate  (cytosol)
   Genes: 1229492.3.1162_13.peg

7. Orotidine-5-Phosphate Decarboxylase (OMPDC), EC 4.1.1.23
   H+ + Orotidine 5-phosphate → CO2 + UMP  (cytosol)
   Genes: 1229492.3.1161_14.peg

8. dihydroorotic acid (menaquinone-8) (DHORD5), EC 1.3.5.2
   (S)-dihydroorotate + Menaquinone 8 → Menaquinol 8 + Orotate  (cytosol)
   Genes: 1229492.3.2453_7.peg

9. Uridine Kinase (ATP:Uridine) (URIK1), EC 2.7.1.213, 2.7.1.48
   ATP + Uridine → ADP + H+ + UMP  (cytosol)
   Genes: C248_RS08260

10. cytidine kinase (dCTP:Cytidine) (URIK10), EC 2.7.1.48
   Cytidine + dCTP → CMP + dCDP + H+  (cytosol)
   Genes: C248_RS08260

11. cytidine kinase (dUTP:Cytidine) (URIK11), EC 2.7.1.48
   Cytidine + dUTP → CMP + dUDP + H+  (cytosol)
   Genes: C248_RS08260

12. cytidine kinase (dATP:Cytidine) (URIK12), EC 2.7.1.48
   Cytidine + dATP → CMP + dADP + H+  (cytosol)
   Genes: C248_RS08260

13. cytidine kinase (dGTP:Cytidine) (URIK13), EC 2.7.1.48
   Cytidine + dGTP → CMP + dGDP + H+  (cytosol)
   Genes: C248_RS08260

14. cytidine kinase (dTTP:Cytidine) (URIK14), EC 2.7.1.48
   Cytidine + dTTP → CMP + dTDP + H+  (cytosol)
   Genes: C248_RS08260

15. uridine kinase (GTP:Uridine) (URIK2), EC 2.7.1.48
   GTP + Uridine → GDP + H+ + UMP  (cytosol)
   Genes: C248_RS08260

16. uridine kinase (ITP:Uridine) (URIK3), EC 2.7.1.48
   ITP(3-) + Uridine → H+ + IDP(3-) + UMP  (cytosol)
   Genes: C248_RS08260

17. uridine kinase (UTP:Uridine) (URIK4), EC 2.7.1.48
   Uridine + UTP → H+ + UDP + UMP  (cytosol)
   Genes: C248_RS08260

18. uridine kinase (dCTP:Uridine) (URIK5), EC 2.7.1.48
   dCTP + Uridine → dCDP + H+ + UMP  (cytosol)
   Genes: C248_RS08260

19. uridine kinase (dUTP:Uridine) (URIK6), EC 2.7.1.48
   dUTP + Uridine → dUDP + H+ + UMP  (cytosol)
   Genes: C248_RS08260

20. uridine kinase (dATP:Uridine) (URIK7), EC 2.7.1.48
   dATP + Uridine → dADP + H+ + UMP  (cytosol)
   Genes: C248_RS08260

21. uridine kinase (dGTP:Uridine) (URIK8), EC 2.7.1.48
   dGTP + Uridine → dGDP + H+ + UMP  (cytosol)
   Genes: C248_RS08260

22. uridine kinase (dTTP:Uridine) (URIK9), EC 2.7.1.48
   dTTP + Uridine → dTDP + H+ + UMP  (cytosol)
   Genes: C248_RS08260

23. yUMP synthetase (YUMPS), EC 4.2.1.70
   alpha-D-Ribose 5-phosphate + uracil ⇌ H2O + Pseudouridine 5-phosphate  (cytosol)
   Genes: (C248_RS06460 and C248_RS11290) or (C248_RS09015 and C248_RS07665 and unknown genes and C248_RS06070 and unknown gene)

Genes: 1229492.3.1157_5.peg, 1229492.3.1159_4.peg, 1229492.3.1160_1.peg, 1229492.3.1990_19.peg, 1229492.3.2453_7.peg, 1229492.3.1158_6.peg, 1229492.3.1161_14.peg, 1229492.3.1162_13.peg, C248_RS08260, C248_RS06460, C248_RS11290, C248_RS09015, C248_RS07665, C248_RS06070